One subsystem of universe_draft (cdanielmachado/carveme), a genome-scale metabolic model of an organism or community that the file does not name: 14 reactions.
The model file names no subsystems; reactions are grouped by the subsystem or pathway that their identifiers have in BiGG, VMH, KEGG or MetaCyc, so a group may be only a fragment of its pathway.

1. Folate reductase, EC 1.5.1.3
   H+ + NADPH + Folate <-> 7,8-Dihydrofolate + NADP+  (cytosol)

2. Dihydrofolate reductase (NAD+), EC 1.5.1.3
   7,8-Dihydrofolate + H+ + NADH <-> NAD+ + 5,6,7,8-Tetrahydrofolate  (cytosol)

3. Glycine cleavage complex, EC 2.1.2.10
   5,6,7,8-Tetrahydrofolate + S Aminomethyldihydrolipoylprotein <-> 5,10-Methylenetetrahydrofolate + Ammonium + Dihydrolipolprotein  (cytosol)

4. 5-Formiminotetrahydrofolate ammonia-lyase (cyclizing), EC 4.3.1.4
   5,10-Methenyltetrahydrofolate + Ammonium <-> 3 H+ + 5forthf c  (cytosol)

5. 5-Formyltetrahydrofolate cyclo-ligase (ADP-forming), EC 6.3.3.2
   5-Formyltetrahydrofolate + ATP + H+ <-> ADP + 5,10-Methenyltetrahydrofolate + Phosphate  (mitochondria)

6. N2-Formyl-N1-(5-phospho-D-ribosyl)glycinamide formyltransferase, mitochondria, EC 2.1.2.2
   3 H+ + 5,6,7,8-Tetrahydrofolate + N2-Formyl-N1-(5-phospho-D-ribosyl)glycinamide <-> H2O + 5,10-Methenyltetrahydrofolate + N1-(5-Phospho-D-ribosyl)glycinamide  (mitochondria)

7. 10-Formyltetrahydrofolate:5'-phosphoribosylglycinamide formyltransferase, mitochondria, EC 2.1.2.2
   10-Formyltetrahydrofolate + N1-(5-Phospho-D-ribosyl)glycinamide <-> H+ + 5,6,7,8-Tetrahydrofolate + N2-Formyl-N1-(5-phospho-D-ribosyl)glycinamide  (mitochondria)

8. 5-Methyltetrahydrofolate:L-homocysteine S-methyltransferase, EC 2.1.1.13
   5-Methyltetrahydrofolate + L-Homocysteine <-> L-Methionine + 5,6,7,8-Tetrahydrofolate  (mitochondria)

9. 5,10-Methenyltetrahydrofolate aminomethyltransferase (ammonia-forming), EC 2.1.2.10
   S Aminomethyldihydrolipoylprotein + H+ + 5,6,7,8-Tetrahydrofolate <-> Dihydrolipolprotein + 5,10-Methylenetetrahydrofolate + Ammonium  (mitochondria)

10. 5-methyltetrahydrofolate:NAD+ oxidoreductase, EC 1.5.1.20
   H+ + 5,10-Methylenetetrahydrofolate + NADH <-> NAD+ + 5-Methyltetrahydrofolate  (mitochondria)

11. 5-methyltetrahydrofolate:NADP+ oxidoreductase, EC 1.5.1.20
   H+ + 5,10-Methylenetetrahydrofolate + NADPH <-> NADP+ + 5-Methyltetrahydrofolate  (mitochondria)

12. 5,10-Methenyltetrahydrofolate aminomethyltransferase, EC 2.1.2.10
   5-Formyltetrahydrofolate + 2 H+ <-> H2O + 5,10-Methenyltetrahydrofolate  (mitochondria)

13. N2-Formyl-N1-(5-phospho-D-ribosyl)glycinamide formyltransferase, chloroplast, EC 2.1.2.2
   N2-Formyl-N1-(5-phospho-D-ribosyl)glycinamide + 3 H+ + 5,6,7,8-Tetrahydrofolate <-> N1-(5-Phospho-D-ribosyl)glycinamide + H2O + 5,10-Methenyltetrahydrofolate  (chloroplast)

14. 10-Formyltetrahydrofolate:5'-phosphoribosylglycinamide formyltransferase, chloroplast, EC 2.1.2.2
   10-Formyltetrahydrofolate + N1-(5-Phospho-D-ribosyl)glycinamide <-> N2-Formyl-N1-(5-phospho-D-ribosyl)glycinamide + H+ + 5,6,7,8-Tetrahydrofolate  (chloroplast)

Subsystem: One carbon pool by folate